Results_151006_Aerobic_0.25_iMM904_NADcorrected_1127_FTHFLm_g_m_n_c (tlawrence3/Tasmanian-Devil): Sterol Biosynthesis
Organism: Saccharomyces cerevisiae S288C
4 reactions and 5 genes.
The model file names no subsystems; reactions are grouped by the subsystem or pathway that their identifiers have in BiGG, VMH, KEGG or MetaCyc, so a group may be only a fragment of its pathway.

1. Hydroxymethylglutaryl CoA reductase, EC 1.1.1.34
   Coenzyme_A + R Mevalonate ⇌ Hydroxymethylglutaryl_CoA  (cytosol)
   Genes: HMG2 [YLR450W] or HMG1 [YML075C]

2. Mevalonate kinase  ctp, EC 2.7.1.36
   R Mevalonate → R 5 Phosphomevalonate  (cytosol)
   Genes: ERG12 [YMR208W]

3. Phosphomevalonate kinase, EC 2.7.4.2
   R 5 Phosphomevalonate → R 5 Diphosphomevalonate  (cytosol)
   Genes: ERG8 [YMR220W]

4. Diphosphomevalonate decarboxylase, EC 4.1.1.33
   R 5 Diphosphomevalonate → CO2 + Isopentenyl_diphosphate  (cytosol)
   Genes: MVD1 [YNR043W]